SRR9222246.asm1 (Gibbons-Lab/2021_microbiome_course_data): Nucleotide Salvage Pathway
Organism: an organism or community that the file does not name
103 reactions and 46 genes.
The model file names no subsystems; reactions are grouped by the subsystem or pathway that their identifiers have in BiGG, VMH, KEGG or MetaCyc, so a group may be only a fragment of its pathway.

1. 2',3'-cyclic-nucleotide phosphodiesterase (UMP) (periplasm) (23PDE2pp), EC 3.1.4.16
   2',3'-Cyclic UMP + H2O -> 3 UMP + H+  (periplasm)
   Genes: k141_141_10

2. 3'-nucleotidase (UMP) (periplasm) (3NTD2pp), EC 3.1.3.6
   3 UMP + H2O -> Phosphate + Uridine  (periplasm)
   Genes: k141_141_10

3. 2',3'-cyclic-nucleotide phosphodiesterase (CMP) (periplasm) (23PDE4pp), EC 3.1.4.16
   2',3'-Cyclic CMP + H2O -> 3 CMP + H+  (periplasm)
   Genes: k141_141_10

4. 3'-nucleotidase (CMP) (periplasm) (3NTD4pp), EC 3.1.3.6
   3 CMP + H2O -> Cytidine + Phosphate  (periplasm)
   Genes: k141_141_10

5. 2',3'-cyclic-nucleotide phosphodiesterase (AMP) (periplasm) (23PDE7pp), EC 3.1.4.16
   2',3'-Cyclic AMP + H2O -> 3 AMP + H+  (periplasm)
   Genes: k141_141_10

6. 3'-nucleotidase (AMP) (periplasm) (3NTD7pp), EC 3.1.3.6
   3 AMP + H2O -> Adenosine + Phosphate  (periplasm)
   Genes: k141_141_10

7. 2',3'-cyclic-nucleotide phosphodiesterase (GMP) (periplasm) (23PDE9pp), EC 3.1.4.16
   2',3'-Cyclic GMP + H2O -> Guanosine 3 phosphate + H+  (periplasm)
   Genes: k141_141_10

8. 3'-nucleotidase (GMP) (periplasm) (3NTD9pp), EC 3.1.3.6
   Guanosine 3 phosphate + H2O -> Guanosine + Phosphate  (periplasm)
   Genes: k141_141_10

9. Adenylate kinase (ADK1), EC 2.7.4.3
   AMP + ATP <-> 2 ADP  (cytosol)
   Genes: k141_15_8

10. Adentylate kinase (GTP) (ADK3), EC 2.7.4.10, 2.7.4.4
   AMP + GTP <-> ADP + GDP  (cytosol)
   Genes: k141_139_174 or k141_15_8

11. ADPribose diphosphatase (ADPRDP), EC 3.6.1.13
   ADPribose + H2O -> AMP + 2 H+ + Alpha-D-Ribose 5-phosphate  (cytosol)
   Genes: k141_20_5 or k141_45_8 or k141_68_31

12. Ap4A synthetase (AP4AS), EC 2.7.7
   2 ATP + H+ -> P1,P4-Bis(5'-adenosyl) tetraphosphate + Diphosphate  (cytosol)
   Genes: k141_47_22

13. Ap4A hydrolase (AP4AH), EC 3.6.1.41
   P1,P4-Bis(5'-adenosyl) tetraphosphate + H2O -> 2 ADP + 2 H+  (cytosol)

14. ATP amine hydrolysis (spontaneous) (ATPHs), EC 3.5.4.17, 3.5.4.18
   ATP + H2O + H+ -> ITP + Ammonium  (cytosol)
   Genes: none (spontaneous)

15. Adentylate kinase (ITP) (ADK4)
   AMP + ITP <-> ADP + IDP  (cytosol)
   Genes: k141_15_8

16. Nucleoside-triphosphatase (ITP) (NTP10), EC 3.6.1.5
   H2O + ITP -> H+ + IDP + Phosphate  (cytosol)
   Genes: k141_23_84

17. Nucleoside triphosphate pyrophosphorylase (itp) (NTPP9), EC 3.6.1.-, 3.6.1.8, 3.6.1.9
   H2O + ITP -> H+ + IMP + Diphosphate  (cytosol)
   Genes: k141_141_123

18. 5'-nucleotidase (IMP) (NTD11), EC 3.1.3.5, 3.1.3.99
   H2O + IMP -> Inosine + Phosphate  (cytosol)
   Genes: k141_18_167

19. Purine-nucleoside phosphorylase (Inosine) (PUNP5), EC 2.4.2.1, 2.4.2.15
   Inosine + Phosphate <-> Hypoxanthine + Alpha-D-Ribose 1-phosphate  (cytosol)
   Genes: k141_18_115 or k141_18_118

20. Hypoxanthine phosphoribosyltransferase (Hypoxanthine) (HXPRT), EC 2.4.2.8
   Hypoxanthine + 5-Phospho-alpha-D-ribose 1-diphosphate -> IMP + Diphosphate  (cytosol)
   Genes: k141_96_16

21. Purine-nucleoside phosphorylase (Deoxyinosine) (PUNP6), EC 2.4.2.1, 2.4.2.4
   Deoxyinosine + Phosphate <-> 2-Deoxy-D-ribose 1-phosphate + Hypoxanthine  (cytosol)
   Genes: k141_18_115 or k141_18_118

22. Deoxyuridine phosphorylase (DURIPP), EC 2.4.2.1, 2.4.2.2, 2.4.2.3, 2.4.2.4
   Deoxyuridine + Phosphate <-> 2-Deoxy-D-ribose 1-phosphate + Uracil  (cytosol)
   Genes: k141_18_115 or k141_18_118 or k141_18_47

23. Purine-nucleoside phosphorylase (Deoxyadenosine) (PUNP2), EC 2.4.2.1
   Deoxyadenosine + Phosphate <-> 2-Deoxy-D-ribose 1-phosphate + Adenine  (cytosol)
   Genes: k141_18_115 or k141_18_118

24. Purine-nucleoside phosphorylase (Deoxyguanosine) (PUNP4), EC 2.4.2.1, 2.4.2.4
   Deoxyguanosine + Phosphate <-> 2-Deoxy-D-ribose 1-phosphate + Guanine  (cytosol)
   Genes: k141_18_115 or k141_18_118

25. Thymidine phosphorylase (TMDPP), EC 2.4.2.2, 2.4.2.4
   Phosphate + Thymidine <-> 2-Deoxy-D-ribose 1-phosphate + Thymine  (cytosol)
   Genes: k141_18_115 or k141_18_47

26. Guanine phosphoribosyltransferase (GUAPRT), EC 2.4.2.22, 2.4.2.7, 2.4.2.8
   Guanine + 5-Phospho-alpha-D-ribose 1-diphosphate -> GMP + Diphosphate  (cytosol)
   Genes: k141_18_163 or k141_84_47 or k141_96_16

27. Guanylate kinase (GMP:ATP) (GK1), EC 2.7.4.8
   ATP + GMP <-> ADP + GDP  (cytosol)
   Genes: k141_139_174

28. 5'-nucleotidase (GMP) (NTD9), EC 3.1.3.5
   GMP + H2O -> Guanosine + Phosphate  (cytosol)
   Genes: k141_141_10 or k141_18_167 or k141_92_32

29. Purine-nucleoside phosphorylase (Guanosine) (PUNP3), EC 2.4.2.1, 2.4.2.15
   Guanosine + Phosphate <-> Guanine + Alpha-D-Ribose 1-phosphate  (cytosol)
   Genes: k141_18_115 or k141_18_118

30. Purine-nucleoside phosphorylase (Adenosine) (PUNP1), EC 2.4.2.1
   Adenosine + Phosphate <-> Adenine + Alpha-D-Ribose 1-phosphate  (cytosol)
   Genes: k141_18_115 or k141_18_118 or k141_45_10

31. Adenine phosphoribosyltransferase (ADPT), EC 2.4.2.7, 2.4.2.8
   Adenine + 5-Phospho-alpha-D-ribose 1-diphosphate -> AMP + Diphosphate  (cytosol)
   Genes: k141_18_163 or k141_23_79 or k141_84_47 or k141_96_16

32. Purine-nucleoside phosphorylase (Xanthosine) (PUNP7), EC 2.4.2.-, 2.4.2.1
   Phosphate + Xanthosine <-> Alpha-D-Ribose 1-phosphate + Xanthine  (cytosol)
   Genes: k141_18_115 or k141_18_118

33. Pyrimidine-nucleoside phosphorylase (uracil) (PYNP2r), EC 2.4.2.2, 2.4.2.3
   Phosphate + Uridine <-> Alpha-D-Ribose 1-phosphate + Uracil  (cytosol)
   Genes: k141_18_118 or k141_18_47

34. Uracil phosphoribosyltransferase (UPPRT), EC 2.4.2.9
   5-Phospho-alpha-D-ribose 1-diphosphate + Uracil -> Diphosphate + UMP  (cytosol)
   Genes: k141_141_201 or k141_174_32

35. 5'-nucleotidase (UMP) (NTD2), EC 3.1.3.5
   H2O + UMP -> Phosphate + Uridine  (cytosol)
   Genes: k141_141_10 or k141_18_167 or k141_92_32

36. Uridine kinase  ATPUridine (URIK1), EC 2.7.1.213, 2.7.1.48
   ATP + Uridine -> ADP + H+ + UMP  (cytosol)
   Genes: k141_171_47

37. UMP kinase (UMPK), EC 2.7.4.14, 2.7.4.22, 2.7.4.4
   ATP + UMP <-> ADP + UDP  (cytosol)
   Genes: k141_139_56 or k141_68_23 or (k141_139_56 and k141_68_23)

38. Uridine kinase (GTP:Uridine) (URIK2), EC 2.7.1.48
   GTP + Uridine -> GDP + H+ + UMP  (cytosol)
   Genes: k141_171_47

39. Xanthine phosphoribosyltransferase (XPPT), EC 2.4.2.22, 2.4.2.8
   5-Phospho-alpha-D-ribose 1-diphosphate + Xanthine -> Diphosphate + Xanthosine 5'-phosphate  (cytosol)
   Genes: k141_158_51 or k141_96_16

40. 5'-nucleotidase (XMP) (NTD10), EC 3.1.3.5
   H2O + Xanthosine 5'-phosphate -> Phosphate + Xanthosine  (cytosol)
   Genes: k141_141_10 or k141_18_167

41. Cytosine deaminase (CSND), EC 3.5.4.1
   Cytosine + H2O + H+ -> Ammonium + Uracil  (cytosol)
   Genes: k141_92_27

42. Cytidylate kinase (CMP) (CYTK1), EC 2.7.4.14, 2.7.4.25
   ATP + CMP <-> ADP + CDP  (cytosol)
   Genes: k141_68_23

43. Nucleoside-diphosphate kinase (ATP:CDP) (NDPK3), EC 2.7.4.6
   ATP + CDP <-> ADP + CTP  (cytosol)
   Genes: k141_15_8 or k141_18_110 or k141_84_22

44. Nucleoside-triphosphatase (CTP) (NTP5), EC 3.6.1.15, 3.6.1.5
   CTP + H2O -> CDP + H+ + Phosphate  (cytosol)
   Genes: k141_141_123 or k141_23_84

45. Pyruvate kinase(4) (PYK4), EC 2.7.1.40
   CDP + H+ + Phosphoenolpyruvate -> CTP + Pyruvate  (cytosol)
   Genes: k141_84_22

46. Nucleoside triphosphate pyrophosphorylase (ctp) (NTPP4), EC 3.6.1.65, 3.6.1.8, 3.6.1.9
   CTP + H2O -> CMP + H+ + Diphosphate  (cytosol)
   Genes: k141_20_5

47. Ribonucleoside triphosphate reductase  CTP (RNTR3), EC 1.17.4.2
   CTP + Reduced thioredoxin -> DCTP + H2O + Oxidized thioredoxin  (cytosol)
   Genes: k141_14_3 or k141_23_89 or (k141_14_3 and k141_14_6)

48. DCTP deaminase (DCTPD), EC 3.5.4.13
   DCTP + H2O + H+ -> DUTP + Ammonium  (cytosol)
   Genes: k141_23_30

49. DUTP diphosphatase (DUTPDP), EC 3.6.1.-, 3.6.1.23, 3.6.1.9
   DUTP + H2O -> DUMP + H+ + Diphosphate  (cytosol)
   Genes: k141_92_43

50. 5'-nucleotidase (dUMP) (NTD1), EC 3.1.3.5, 3.1.3.89
   DUMP + H2O -> Deoxyuridine + Phosphate  (cytosol)
   Genes: k141_141_10

51. Deoxyuridine kinase (ATP:Deoxyuridine) (DURIK1), EC 2.7.1.145, 2.7.1.21
   ATP + Deoxyuridine -> ADP + DUMP + H+  (cytosol)
   Genes: k141_18_19

52. Uridylate kinase (dUMP) (URIDK2r), EC 2.7.4.13, 2.7.4.4, 2.7.4.9
   ATP + DUMP <-> ADP + DUDP  (cytosol)
   Genes: k141_139_56 or k141_174_3 or k141_68_23

53. Nucleoside-diphosphate kinase (ATP:dUDP) (NDPK6), EC 2.7.4.6
   ATP + DUDP <-> ADP + DUTP  (cytosol)
   Genes: k141_15_8 or k141_18_110

54. Nucleoside-diphosphate kinase (ATP:dCDP) (NDPK7), EC 2.7.4.6
   ATP + DCDP <-> ADP + DCTP  (cytosol)
   Genes: k141_15_8 or k141_18_110

55. Nucleoside triphosphate pyrophosphorylase (dctp) (NTPP3), EC 3.6.1.12, 3.6.1.65, 3.6.1.9
   DCTP + H2O -> DCMP + H+ + Diphosphate  (cytosol)
   Genes: k141_20_5

56. Cytidylate kinase (dCMP) (CYTK2), EC 2.7.4.13, 2.7.4.14, 2.7.4.25
   ATP + DCMP <-> ADP + DCDP  (cytosol)
   Genes: k141_68_23

57. 5'-nucleotidase (dCMP) (NTD3), EC 3.1.3.5, 3.1.3.89
   DCMP + H2O -> Deoxycytidine + Phosphate  (cytosol)
   Genes: k141_141_10 or k141_18_167

58. Deoxycytidine deaminase (DCYTD), EC 3.5.4.5
   Deoxycytidine + H2O + H+ -> Deoxyuridine + Ammonium  (cytosol)
   Genes: k141_18_49 or k141_23_30

59. Ribonucleoside-triphosphate reductase (CTP) (flavodoxin) (RNTR3c)
   CTP + Flavodoxin (reduced) - obsolete -> DCTP + Flavodoxin (oxidized) - obsolete + H2O  (cytosol)
   Genes: k141_14_3 or (k141_14_3 and k141_14_6)

60. Ribonucleoside-diphosphate reductase (CDP) (RNDR3), EC 1.17.4.1
   CDP + Reduced thioredoxin -> DCDP + H2O + Oxidized thioredoxin  (cytosol)
   Genes: k141_171_59 or k141_23_89 or (k141_171_59 and k141_171_60) or (k141_171_59 and k141_23_89)

61. Ribonucleoside-diphosphate reductase (CDP) (glutaredoxin) (RNDR3b)
   CDP + Glutaredoxin (reduced) -> DCDP + Glutaredoxin (oxidized) + H2O  (cytosol)
   Genes: k141_171_59 or (k141_171_59 and k141_171_60)

62. Deoxyadenylate kinase (DADK), EC 2.7.4.11, 2.7.4.13, 2.7.4.3
   ATP + DAMP <-> ADP + DADP  (cytosol)
   Genes: k141_15_8

63. Nucleoside-diphosphate kinase (ATP:dADP) (NDPK8), EC 2.7.4.6
   ATP + DADP <-> ADP + DATP  (cytosol)
   Genes: k141_15_8 or k141_18_110

64. GTP diphosphohydrolase (GTPH1), EC 3.6.1.5
   GTP + 2 H2O -> GMP + 2 H+ + 2 Phosphate  (cytosol)
   Genes: k141_141_12

65. GTP amine hydrolysis (spontaneous) (GTPHs)
   GTP + H2O + H+ -> Ammonium + XTP  (cytosol)
   Genes: none (spontaneous)

66. Nucleoside triphosphate pyrophosphorylase (xtp) (NTPP11), EC 3.6.1.-, 3.6.1.66
   H2O + XTP -> H+ + Diphosphate + Xanthosine 5'-phosphate  (cytosol)
   Genes: k141_141_123

67. Nucleoside-diphosphate kinase (ATP:GDP) (NDPK1), EC 2.7.4.6
   ATP + GDP <-> ADP + GTP  (cytosol)
   Genes: k141_15_8 or k141_18_110 or k141_84_22

68. Nucleoside-diphosphate kinase (ATP:UDP) (NDPK2), EC 2.7.4.6
   ATP + UDP <-> ADP + UTP  (cytosol)
   Genes: k141_15_8 or k141_18_110

69. Ribonucleoside triphosphate reductase  UTP (RNTR4), EC 1.17.4.2
   Reduced thioredoxin + UTP -> DUTP + H2O + Oxidized thioredoxin  (cytosol)
   Genes: k141_14_3 or k141_23_89 or (k141_14_3 and k141_14_6)

70. Ribonucleoside-triphosphate reductase (UTP) (flavodoxin) (RNTR4c)
   Flavodoxin (reduced) - obsolete + UTP -> DUTP + Flavodoxin (oxidized) - obsolete + H2O  (cytosol)
   Genes: k141_14_3 or (k141_14_3 and k141_14_6)

71. Nicotinate-nucleotide adenylyltransferase (NNATr), EC 2.7.7.1, 2.7.7.18
   ATP + H+ + Nicotinate D-ribonucleotide <-> Deamino-NAD+ + Diphosphate  (cytosol)
   Genes: k141_35_31

72. 5'-nucleotidase (UMP) (NTD2pp), EC 3.1.3.5
   H2O + UMP -> Phosphate + Uridine  (periplasm)
   Genes: k141_18_167

73. 5'-nucleotidase (CMP) (NTD4), EC 3.1.3.5, 3.1.3.91
   CMP + H2O -> Cytidine + Phosphate  (cytosol)
   Genes: k141_141_10 or k141_18_167 or k141_92_32

74. Cytidine deaminase (CYTD), EC 3.5.4.5
   Cytidine + H2O + H+ -> Ammonium + Uridine  (cytosol)
   Genes: k141_18_49

75. ATP:cytidine 5'-phosphotransferase (CYTDK1), EC 2.7.1.213, 2.7.1.48
   ATP + Cytidine -> ADP + CMP + H+  (cytosol)
   Genes: k141_171_47

76. Cytidine kinase (GTP) (CYTDK2), EC 2.7.1.213, 2.7.1.48
   Cytidine + GTP -> CMP + GDP + H+  (cytosol)
   Genes: k141_171_47

77. 5'-nucleotidase (dAMP) (NTD6), EC 3.1.3.5, 3.1.3.89
   DAMP + H2O -> Deoxyadenosine + Phosphate  (cytosol)
   Genes: k141_141_10 or k141_18_167

78. Deoxyadenosine deaminase (DADA), EC 3.5.4.4
   Deoxyadenosine + H2O + H+ -> Deoxyinosine + Ammonium  (cytosol)
   Genes: k141_18_18 or k141_92_27

79. 5'-nucleotidase (AMP) (NTD7), EC 3.1.3.5
   AMP + H2O -> Adenosine + Phosphate  (cytosol)
   Genes: k141_141_10 or k141_18_167 or k141_92_32

80. Adenosine deaminase (ADA), EC 3.5.4.4
   Adenosine + H2O + H+ -> Inosine + Ammonium  (cytosol)
   Genes: k141_18_18 or k141_92_27

81. Adenosine kinase (ADNK1), EC 2.7.1.20, 2.7.1.74
   Adenosine + ATP -> ADP + AMP + H+  (cytosol)
   Genes: k141_15_8

82. Nucleoside-triphosphatase (GTP) (NTP3), EC 3.6.1.15, 3.6.1.5, 3.6.5.1, 3.6.5.2, 3.6.5.3, 3.6.5.4, 3.6.5.5, 3.6.5.6
   GTP + H2O -> GDP + H+ + Phosphate  (cytosol)
   Genes: k141_141_191 or k141_23_76 or k141_23_84 or k141_84_53 or (k141_141_123 and k141_23_76 and k141_46_1)

83. Nucleoside triphosphate pyrophosphorylase (gtp) (NTPP2), EC 3.6.1.-, 3.6.1.8, 3.6.1.9
   GTP + H2O -> GMP + H+ + Diphosphate  (cytosol)
   Genes: k141_13_34

84. Pyruvate kinase(2) (PYK2), EC 2.7.1.40
   H+ + Phosphoenolpyruvate + UDP -> Pyruvate + UTP  (cytosol)
   Genes: k141_84_22

85. Pyruvate kinase(3) (PYK3), EC 2.7.1.40
   GDP + H+ + Phosphoenolpyruvate -> GTP + Pyruvate  (cytosol)
   Genes: k141_84_22

86. Ribonucleoside-diphosphate reductase (ADP) (RNDR1), EC 1.17.4.1
   ADP + Reduced thioredoxin -> DADP + H2O + Oxidized thioredoxin  (cytosol)
   Genes: k141_171_59 or k141_171_60 or k141_23_89 or (k141_171_59 and k141_171_60) or (k141_171_59 and k141_23_89)

87. Ribonucleoside-diphosphate reductase (ADP) (glutaredoxin) (RNDR1b)
   ADP + Glutaredoxin (reduced) -> DADP + Glutaredoxin (oxidized) + H2O  (cytosol)
   Genes: k141_171_59 or (k141_171_59 and k141_171_60)

88. Ribonucleoside-diphosphate reductase (GDP) (RNDR2), EC 1.17.4.1
   GDP + Reduced thioredoxin -> DGDP + H2O + Oxidized thioredoxin  (cytosol)
   Genes: k141_171_59 or k141_23_89 or (k141_171_59 and k141_171_60) or (k141_171_59 and k141_23_89)

89. Deoxyguanylate kinase (dGMP:ATP) (DGK1), EC 2.7.4.12, 2.7.4.13, 2.7.4.8
   ATP + DGMP <-> ADP + DGDP  (cytosol)
   Genes: k141_139_174

90. Nucleoside-diphosphate kinase (ATP:dGDP) (NDPK5), EC 2.7.4.6
   ATP + DGDP <-> ADP + DGTP  (cytosol)
   Genes: k141_15_8 or k141_18_110

91. Nucleoside triphosphate pyrophosphorylase (dgtp) (NTPP1), EC 3.6.1.-, 3.6.1.19, 3.6.1.9
   DGTP + H2O -> DGMP + H+ + Diphosphate  (cytosol)
   Genes: k141_13_34

92. 5'-nucleotidase (dGMP) (NTD8), EC 3.1.3.5, 3.1.3.89
   DGMP + H2O -> Deoxyguanosine + Phosphate  (cytosol)
   Genes: k141_141_10 or k141_18_167

93. Ribonucleoside-diphosphate reductase (GDP) (glutaredoxin) (RNDR2b)
   GDP + Glutaredoxin (reduced) -> DGDP + Glutaredoxin (oxidized) + H2O  (cytosol)
   Genes: k141_171_59 or (k141_171_59 and k141_171_60)

94. Ribonucleoside-diphosphate reductase (UDP) (RNDR4), EC 1.17.4.1
   Reduced thioredoxin + UDP -> DUDP + H2O + Oxidized thioredoxin  (cytosol)
   Genes: k141_171_59 or k141_171_60 or k141_23_89 or (k141_171_59 and k141_171_60) or (k141_171_59 and k141_23_89)

95. Ribonucleoside-diphosphate reductase (UDP) (glutaredoxin) (RNDR4b)
   Glutaredoxin (reduced) + UDP -> DUDP + Glutaredoxin (oxidized) + H2O  (cytosol)
   Genes: k141_171_59 or (k141_171_59 and k141_171_60)

96. Ribonucleoside triphosphate reductase  ATP (RNTR1), EC 1.17.4.2
   ATP + Reduced thioredoxin -> DATP + H2O + Oxidized thioredoxin  (cytosol)
   Genes: k141_14_3 or k141_23_89 or (k141_14_3 and k141_14_6)

97. Ribonucleoside-triphosphate reductase (ATP) (flavodoxin) (RNTR1c)
   ATP + Flavodoxin (reduced) - obsolete -> DATP + Flavodoxin (oxidized) - obsolete + H2O  (cytosol)
   Genes: k141_14_3 or (k141_14_3 and k141_14_6)

98. Ribonucleoside triphosphate reductase  GTP (RNTR2), EC 1.17.4.2
   GTP + Reduced thioredoxin -> DGTP + H2O + Oxidized thioredoxin  (cytosol)
   Genes: k141_14_3 or k141_23_89 or (k141_14_3 and k141_14_6)

99. Ribonucleoside-triphosphate reductase (GTP) (flavodoxin) (RNTR2c)
   Flavodoxin (reduced) - obsolete + GTP -> DGTP + Flavodoxin (oxidized) - obsolete + H2O  (cytosol)
   Genes: k141_14_3 or (k141_14_3 and k141_14_6)

100. DTMP kinase (DTMPK), EC 2.7.4.12, 2.7.4.13, 2.7.4.9
   ATP + DTMP <-> ADP + DTDP  (cytosol)
   Genes: k141_174_3

101. Nucleoside-diphosphate kinase (ATP:dTDP) (NDPK4), EC 2.7.4.6
   ATP + DTDP <-> ADP + DTTP  (cytosol)
   Genes: k141_15_8 or k141_18_110

102. 5'-nucleotidase (dTMP) (NTD5), EC 3.1.3.35, 3.1.3.5, 3.1.3.89
   DTMP + H2O -> Phosphate + Thymidine  (cytosol)
   Genes: k141_141_10 or k141_18_167

103. Thymidine kinase (ATP:thymidine) (TMDK1), EC 2.7.1.145, 2.7.1.21
   ATP + Thymidine -> ADP + DTMP + H+  (cytosol)
   Genes: k141_174_3 or k141_18_19

Genes: k141_141_10, k141_18_18, k141_92_27, k141_15_8, k141_139_174, k141_20_5, k141_45_8, k141_68_31, k141_18_163, k141_23_79, k141_84_47, k141_96_16, k141_47_22, k141_18_49, k141_171_47, k141_68_23, k141_23_30, k141_174_3, k141_18_19, k141_18_115, k141_18_118, k141_18_47, k141_92_43, k141_141_12, k141_18_110, k141_84_22, k141_35_31, k141_18_167, k141_92_32, k141_23_84, k141_141_191, k141_23_76, k141_84_53, k141_141_123, k141_46_1, k141_13_34, k141_45_10, k141_171_59, k141_171_60, k141_23_89, k141_14_3, k141_14_6, k141_139_56, k141_141_201, k141_174_32, k141_158_51